Exchange and demand reactions in Cutibacterium acnes 266
Subsystem of 909952.3 (emmamglass/PATHGENN), a genome-scale metabolic model of Cutibacterium acnes 266. It holds 50 reactions.

Boundary reactions, extracellular, both ways: L-Tyrosine; Deoxycytidine; BIOT; Na+; Adenosine; L-Methionine; L-Proline; Citrulline; L-Leucine; Nitrite; Riboflavin; Phosphate; L-Phenylalanine; Sulfate; Fe2+; L-Histidine; Co2+; L-Valine; Mg; Thiamin; PAN; Trithionate; Nicotinamide; Mn2+; Ca2+; Folate; K+; Cl-; Nitrate; Pyridoxol; Tetrathionate; L-Tryptophan; H2O; H+; Glucose-1-phosphate; Ubiquinol-8; L-Alanine; L-Arginine; L-Asparagine; L-Aspartate; L-Cysteine; L-Glutamine; L-Glutamate; Glycine; L-Isoleucine; L-Lysine; L-Serine; L-Threonine; D-Glucose.
Boundary reactions, cytosol, leaves the system: Biomass.